One subsystem of SRR9220400.asm1 (Gibbons-Lab/2021_microbiome_course_data), a genome-scale metabolic model of an organism or community that the file does not name: 8 reactions and 13 genes.
The model file names no subsystems; reactions are grouped by the subsystem or pathway that their identifiers have in BiGG, VMH, KEGG or MetaCyc, so a group may be only a fragment of its pathway.

1. A6PAG
   ATP + D-Galactose → ADP + D-Galactose 6-phosphate + H+  (cytosol)
   Genes: k141_70_24

2. CD6P
   CTP + D-Fructose 6-phosphate → CDP + D-Fructose 1,6-bisphosphate + H+  (cytosol)
   Genes: k141_71_83

3. D Fructose 1 phosphate D glyceraldehyde 3 phosphate lyase, EC 4.1.2.13
   D-Fructose 1-phosphate ⇌ Dihydroxyacetone phosphate + D-Glyceraldehyde  (cytosol)
   Genes: k141_103_27 or k141_108_61 or k141_177_124

4. ID6P
   D-Fructose 6-phosphate + ITP → D-Fructose 1,6-bisphosphate + H+ + IDP  (cytosol)
   Genes: k141_71_83

5. Mannose 1 phosphate guanylyltransferase, EC 2.7.7.13
   GTP + H+ + D-Mannose 1-phosphate → GDP-D-mannose + Diphosphate  (cytosol)
   Genes: k141_144_58 or k141_41_121 or k141_88_46

6. L-rhamnose transport via proton symport
   H+ [extracellular space] + L-Rhamnose [extracellular space] → H+ [cytosol] + L-Rhamnose [cytosol]
   Genes: k141_130_163

7. D sorbitol dehydrogenase  D fructose producing, EC 1.1.1.14, 1.1.1.15
   NAD+ + D-Sorbitol → D-Fructose + H+ + NADH  (cytosol)
   Genes: k141_108_21 or k141_130_162 or k141_130_164 or k141_75_38

8. UTP:D-fructose-6-phosphate 1-phosphotransferase EC:2.7.1.11
   D-Fructose 6-phosphate + UTP → D-Fructose 1,6-bisphosphate + H+ + UDP  (cytosol)
   Genes: k141_71_83

Subsystem: Fructose and mannose metabolism